One subsystem of Gut microbiome atlas model msp_1365, a genome-scale metabolic model of Megasphaera sp. UBA1696 (metagenomic species pangenome msp_1365): 39 reactions.
The model file names no subsystems; reactions are grouped by the subsystem or pathway that their identifiers have in BiGG, VMH, KEGG or MetaCyc, so a group may be only a fragment of its pathway.

reaction | equation | compartment | EC | gene rule | PMID
5-Aminolevulinate hydro-lyase(adding 5-aminolevulinate and | 2 5-Aminolevulinate → 2 H2O + H+ + Porphobilinogen | cytosol | 4.2.1.24 | - | -
Porphobilinogen ammonia-lyase (polymerizing) | H2O + 4 Porphobilinogen → 4 NH3 + Hydroxymethylbilane | cytosol | 2.5.1.61, 4.3.1.8 | - | -
Hydroxymethylbilane hydro-lyase(cyclizing) | Hydroxymethylbilane ⇌ H2O + UroporphyrinogenIII | cytosol | 4.2.1.75 | - | -
S-Adenosyl-L-methionine:uroporphyrin-III C-methyltransferase | 2 S-Adenosyl-L-methionine + UroporphyrinogenIII ⇌ 2 S-Adenosyl-homocysteine + 2 H+ + Precorrin 2 | cytosol | 2.1.1.107 | - | -
S-Adenosyl-L-methionine:precorrin-4 C20-methyltransferase | S-Adenosyl-L-methionine + H+ + Precorrin 2 ⇌ S-Adenosyl-homocysteine + Precorrin 3A | cytosol | 2.1.1.130 | - | -
S-Adenosyl-L-methionine:1-precorrin-6Y C5,15-methyltransferase | 2 S-Adenosyl-L-methionine + Precorrin 6B ⇌ CO2 + 2 S-Adenosyl-homocysteine + 2 H+ + Precorrin 8 | cytosol | 2.1.1.132 | - | -
S-Adenosyl-L-methionine:precorrin-3B C17-methyltransferase | S-Adenosyl-L-methionine + Precorrin 3B ⇌ S-Adenosyl-homocysteine + 2 H+ + Precorrin 4 | cytosol | 2.1.1.131 | - | -
S-adenosyl-L-methionine:precorrin-4 C11 methyltransferase | S-Adenosyl-L-methionine + Precorrin 4 ⇌ S-Adenosyl-homocysteine + H+ + Precorrin 5 | cytosol | 2.1.1.133 | - | -
precorrin-3B C17-methyltransferase | S-Adenosyl-L-methionine + Cobalt-precorrin 3 ⇌ S-Adenosyl-homocysteine + H+ + Cobalt-precorrin 4 | cytosol | 2.1.1.131 | - | -
cobalt-precorrin-4 methyltransferase | S-Adenosyl-L-methionine + Cobalt-precorrin 4 ⇌ S-Adenosyl-homocysteine + Cobalt-precorrin 5 | cytosol | 2.1.1.133 | - | -
rxn07587 | S-Adenosyl-homocysteine + H+ + Cobalt-precorrin 6 → S-Adenosyl-L-methionine + Cobalt-precorrin 5B | cytosol | 2.1.1.195 | - | -
coproporphyrinogen-III:S-adenosyl-L-methionine | 2 S-Adenosyl-L-methionine + CoproporphyrinogenIII ⇌ 2 CO2 + 2 L-Methionine + ProtoporphyrinogenIX + 2 5'-Deoxyadenosine | cytosol | 1.3.99.22 | - | -
S-adenosyl-L-methionine:cobalt-factor-II C20-methyltransferase | S-Adenosyl-L-methionine + Cobalt-precorrin 2 ⇌ S-Adenosyl-homocysteine + Cobalt-factor III | cytosol | 2.1.1.151 | - | -
rxn07586 | H+ + Acetaldehyde + Cobalt-precorrin 5B → H2O + Cobalt-precorrin 5 | cytosol | 3.7.1.12 | - | -
Precorrin 8X 11,12-methylmutase | H+ + Precorrin 8 ⇌ Hydrogenobyrinate | cytosol | 5.4.1.2 | - | -
rxn06887 | 2 H2O + 2 ATP + 2 L-Glutamine + Hydrogenobyrinate ⇌ 2 ADP + 2 Phosphate + 2 L-Glutamate + 2 H+ + Hydrogenobyrinate diamide | cytosol | 6.3.5.9 | - | -
adenosylcobyric acid synthase (glutamine-hydrolysing) | 4 H2O + 4 ATP + 4 L-Glutamine + Adenosyl cobyrinate diamide ⇌ 4 ADP + 4 Phosphate + 4 L-Glutamate + 4 H+ + Adenosylcobyric acid | cytosol | 6.3.5.10 | - | -
L-Glutamate:tRNA(Glu) ligase (AMP-forming) | ATP + L-Glutamate + H+ + tRNA-Glu → PPi + AMP + L-Glutamyl-tRNA-Glu | cytosol | 6.1.1.17, 6.1.1.24 | - | -
L-glutamate-semialdehyde: NADP+ | NADPH + H+ + L-Glutamyl-tRNA-Glu ⇌ NADP + L-Glutamate1-semialdehyde + tRNA-Glu | cytosol | 1.2.1.70 | - | -
(S)-4-Amino-5-oxopentanoate 4,5-aminomutase | 5-Aminolevulinate ⇌ L-Glutamate1-semialdehyde | cytosol | 5.4.3.8 | - | -
rxn06979 | 2 H2O + 2 ATP + 2 L-Glutamine + Cobyrinate ⇌ 2 ADP + 2 Phosphate + 2 L-Glutamate + 2 H+ + Cob(II)yrinate diamide | cytosol | 6.3.1.- | - | -
adenosylcobyric acid:(R)-1-aminopropan-2-yl phosphate ligase | ATP + (R)-1-Aminopropan-2-yl phosphate + Adenosylcobyric acid ⇌ ADP + Phosphate + 2 H+ + Adenosyl cobinamide phosphate | cytosol | 6.3.1.10 | - | -
Adenosyl cobinamide kinase | ADP + H+ + Adenosyl cobinamide phosphate → ATP + Adenosyl cobinamide | cytosol | 2.7.1.156 | - | -
adenosylcobyric acid:(R)-1-aminopropan-2-ol ligase (ADP-forming) | ADP + Phosphate + H+ + Adenosyl cobinamide → ATP + 1-Aminopropan-2-ol + Adenosylcobyric acid | cytosol | 6.3.1.10 | - | -
Adenosyl cobinamide phosphate guanyltransferase | GTP + H+ + Adenosyl cobinamide phosphate ⇌ PPi + Adenosylcobinamide-GDP | cytosol | 2.7.7.62 | - | -
Adenosylcobalamin 5'-phosphate synthase | alpha-Ribazole + Adenosylcobinamide-GDP ⇌ GMP + Calomide | cytosol | 2.7.8.26 | - | -
rxn04413 | GDP + H+ + Adenosyl cobinamide phosphate → GTP + Adenosyl cobinamide | cytosol | 2.7.1.156 | - | -
Uroporphyrinogen-III carboxy-lyase | 4 H+ + UroporphyrinogenIII ⇌ 4 CO2 + CoproporphyrinogenIII | cytosol | 4.1.1.37 | - | -
S-Adenosyl-L-methionine:uroporphyrin-III C-methyltransferase | 2 H+ + Siroheme → Sirohydrochlorin + Fe2+ | cytosol | 4.99.1.4 | - | -
S-Adenosyl-L-methionine:uroporphyrin-III C-methyltransferase | NADH + H+ + Sirohydrochlorin → NAD + Precorrin 2 | cytosol | 1.3.1.76, 2.1.1.107 | - | -
Protoporphyrin ferro-lyase | Protoporphyrin + Fe2+ → Heme + 2 H+ | cytosol | 4.99.1.1 | - | -
Nicotinate-nucleotide:dimethylbenzimidazole | Nicotinate ribonucleotide + Dimethylbenzimidazole ⇌ H+ + Niacin + alpha-Ribazole 5'-phosphate | cytosol | 2.4.2.21 | - | -
alpha-ribazole 5-phosphate phosphatase | H2O + alpha-Ribazole 5'-phosphate → Phosphate + H+ + alpha-Ribazole | cytosol | 3.1.3.73 | - | -
Uroporphyrinogen I carboxy-lyase | 4 H+ + UroporphyrinogenI ⇌ 4 CO2 + CoproporphyrinogenI | cytosol | 4.1.1.37 | - | -
precorrin-6Y:NADP+ oxidoreductase | NADP + Precorrin 6B ⇌ NADPH + H+ + Precorrin 6A | cytosol | 1.3.1.54 | - | -
sirohydrochlorin cobalt-lyase | Cobalt-precorrin 2 → 2 H+ + Co2+ + Sirohydrochlorin | cytosol | 4.99.1.3 | - | -
precorrin-6A reductase | NADPH + H+ + Cobalt-precorrin 6 ⇌ NADP + Cobalt-precorrin 6B | cytosol | 1.3.1.54 | - | -
precorrin-8X methylmutase | Cobalt-precorrin 8 ⇌ Cobyrinate | cytosol | 5.4.1.2 | - | -
L-threonine-O-3-phosphate carboxy-lyase | H+ + L-Threonine phosphate → CO2 + (R)-1-Aminopropan-2-yl phosphate | cytosol | 4.1.1.81 | - | -

Subsystem: Porphyrin and chlorophyll metabolism